Pathway: Biosynthesis of secondary metabolites - Trametes versicolor (part 1 of 2)
KEGG pathway tvs01110
Organism: Trametes versicolor (Eukaryotes > Fungi > Basidiomycetes > Agaricomycetes)
Genes are placed on KEGG's reference pathway by orthology. The organism may not use every step.
Only part of this genome's gene assignments is listed here.
Class: Pathway map

[Valine/isoleucine biosynthesis, pyruvate => valine / 2-oxobutanoate => isoleucine (module M00019, complete in this genome)]
(1) Pyruvate <=> (S)-2-Acetolactate. (S)-2-Acetolactate + CO2 <=> 2 Pyruvate (R00226, EC 2.2.1.6). Catalysed by acetolactate synthase I/II/III large subunit: TRAVEDRAFT_119185; acetolactate synthase I/III small subunit: TRAVEDRAFT_43512.
(2) (S)-2-Acetolactate <=> 3-Hydroxy-3-methyl-2-oxobutanoic acid (R05071, EC 1.1.1.86). Catalysed by ketol-acid reductoisomerase: TRAVEDRAFT_126792.
(3) 3-Hydroxy-3-methyl-2-oxobutanoic acid <=> (R)-2,3-Dihydroxy-3-methylbutanoate. (R)-2,3-Dihydroxy-3-methylbutanoate + NADP+ <=> 3-Hydroxy-3-methyl-2-oxobutanoic acid + NADPH + H+ (R04440, EC 1.1.1.86). Catalysed by ketol-acid reductoisomerase: TRAVEDRAFT_126792.
* Alternative to steps 2-3: (S)-2-Acetolactate => (R)-2,3-Dihydroxy-3-methylbutanoate. (R)-2,3-Dihydroxy-3-methylbutanoate + NADP+ <=> (S)-2-Acetolactate + NADPH + H+ (R04439, EC 1.1.1.86). Catalysed by ketol-acid reductoisomerase: TRAVEDRAFT_126792.
(4) (R)-2,3-Dihydroxy-3-methylbutanoate <=> 3-Methyl-2-oxobutanoic acid. (R)-2,3-Dihydroxy-3-methylbutanoate <=> 3-Methyl-2-oxobutanoic acid + H2O (R04441, EC 4.2.1.9). Catalysed by dihydroxy-acid dehydratase: TRAVEDRAFT_112760, TRAVEDRAFT_71513.
(5) 3-Methyl-2-oxobutanoic acid <=> L-Valine. L-Valine + 2-Oxoglutarate <=> 3-Methyl-2-oxobutanoic acid + L-Glutamate (R01214, EC 2.6.1.42). Catalysed by branched-chain amino acid aminotransferase: TRAVEDRAFT_108904, TRAVEDRAFT_43162, TRAVEDRAFT_49516.
(6) New starting compound: 2-Oxobutanoate <=> (S)-2-Aceto-2-hydroxybutanoate. Pyruvate + 2-Oxobutanoate <=> (S)-2-Aceto-2-hydroxybutanoate + CO2 (R08648, EC 2.2.1.6). Catalysed by acetolactate synthase I/II/III large subunit: TRAVEDRAFT_119185; acetolactate synthase I/III small subunit: TRAVEDRAFT_43512.
(7) (S)-2-Aceto-2-hydroxybutanoate <=> (R)-3-Hydroxy-3-methyl-2-oxopentanoate (R05069, EC 1.1.1.86). Catalysed by ketol-acid reductoisomerase: TRAVEDRAFT_126792.
(8) (R)-3-Hydroxy-3-methyl-2-oxopentanoate <=> (R)-2,3-Dihydroxy-3-methylpentanoate. (R)-2,3-Dihydroxy-3-methylpentanoate + NADP+ <=> (R)-3-Hydroxy-3-methyl-2-oxopentanoate + NADPH + H+ (R05068, EC 1.1.1.86). Catalysed by ketol-acid reductoisomerase: TRAVEDRAFT_126792.
(9) (R)-2,3-Dihydroxy-3-methylpentanoate <=> (S)-3-Methyl-2-oxopentanoic acid. (R)-2,3-Dihydroxy-3-methylpentanoate <=> (S)-3-Methyl-2-oxopentanoic acid + H2O (R05070, EC 4.2.1.9). Catalysed by dihydroxy-acid dehydratase: TRAVEDRAFT_112760, TRAVEDRAFT_71513.
(10) (S)-3-Methyl-2-oxopentanoic acid <=> L-Isoleucine. L-Isoleucine + 2-Oxoglutarate <=> (S)-3-Methyl-2-oxopentanoic acid + L-Glutamate (R02199, EC 2.6.1.42). Catalysed by branched-chain amino acid aminotransferase: TRAVEDRAFT_108904, TRAVEDRAFT_43162, TRAVEDRAFT_49516.

[Histidine biosynthesis, PRPP => histidine (module M00026, complete in this genome)]
(1) 5-Phospho-alpha-D-ribose 1-diphosphate <=> 1-(5-Phospho-D-ribosyl)-ATP. 1-(5-Phospho-D-ribosyl)-ATP + Diphosphate <=> ATP + 5-Phospho-alpha-D-ribose 1-diphosphate (R01071, EC 2.4.2.17). Catalysed by ATP phosphoribosyltransferase: TRAVEDRAFT_60665.
(2) 1-(5-Phospho-D-ribosyl)-ATP <=> Phosphoribosyl-AMP. 1-(5-Phospho-D-ribosyl)-ATP + H2O <=> Phosphoribosyl-AMP + Diphosphate (R04035, EC 3.6.1.31). Catalysed by phosphoribosyl-ATP pyrophosphohydrolase / phosphoribosyl-AMP cyclohydrolase / histidinol dehydrogenase: TRAVEDRAFT_117325.
(3) Phosphoribosyl-AMP <=> 5-(5-Phospho-D-ribosylaminoformimino)-1-(5-phosphoribosyl)-imidazole-4-carboxamide. Phosphoribosyl-AMP + H2O <=> 5-(5-Phospho-D-ribosylaminoformimino)-1-(5-phosphoribosyl)-imidazole-4-carboxamide (R04037, EC 3.5.4.19). Catalysed by phosphoribosyl-ATP pyrophosphohydrolase / phosphoribosyl-AMP cyclohydrolase / histidinol dehydrogenase: TRAVEDRAFT_117325.
(4) 5-(5-Phospho-D-ribosylaminoformimino)-1-(5-phosphoribosyl)-imidazole-4-carboxamide <=> N-(5'-Phospho-D-1'-ribulosylformimino)-5-amino-1-(5''-phospho-D-ribosyl)-4-imidazolecarboxamide (R04640, EC 5.3.1.16). Catalysed by phosphoribosylformimino-5-aminoimidazole carboxamide ribotide isomerase: TRAVEDRAFT_56649.
(5) N-(5'-Phospho-D-1'-ribulosylformimino)-5-amino-1-(5''-phospho-D-ribosyl)-4-imidazolecarboxamide <=> D-erythro-1-(Imidazol-4-yl)glycerol 3-phosphate. N-(5'-Phospho-D-1'-ribulosylformimino)-5-amino-1-(5''-phospho-D-ribosyl)-4-imidazolecarboxamide + L-Glutamine <=> D-erythro-1-(Imidazol-4-yl)glycerol 3-phosphate + 1-(5'-Phosphoribosyl)-5-amino-4-imidazolecarboxamide + L-Glutamate (R04558, EC 4.3.2.10). Catalysed by imidazole glycerol-phosphate synthase: TRAVEDRAFT_137683, TRAVEDRAFT_54712, TRAVEDRAFT_62114.
(6) D-erythro-1-(Imidazol-4-yl)glycerol 3-phosphate <=> 3-(Imidazol-4-yl)-2-oxopropyl phosphate. D-erythro-1-(Imidazol-4-yl)glycerol 3-phosphate <=> 3-(Imidazol-4-yl)-2-oxopropyl phosphate + H2O (R03457, EC 4.2.1.19). Catalysed by imidazoleglycerol-phosphate dehydratase: TRAVEDRAFT_27762.
(7) 3-(Imidazol-4-yl)-2-oxopropyl phosphate <=> L-Histidinol phosphate. L-Histidinol phosphate + 2-Oxoglutarate <=> 3-(Imidazol-4-yl)-2-oxopropyl phosphate + L-Glutamate (R03243, EC 2.6.1.9). Catalysed by histidinol-phosphate aminotransferase: TRAVEDRAFT_152015.
(8) L-Histidinol phosphate <=> L-Histidinol. L-Histidinol phosphate + H2O <=> L-Histidinol + Orthophosphate (R03013, EC 3.1.3.15). Catalysed by histidinol-phosphatase (PHP family): TRAVEDRAFT_133572.
(9) L-Histidinol <=> L-Histidinal. L-Histidinol + NAD+ <=> L-Histidinal + NADH + H+ (R03012, EC 1.1.1.23). Catalysed by phosphoribosyl-ATP pyrophosphohydrolase / phosphoribosyl-AMP cyclohydrolase / histidinol dehydrogenase: TRAVEDRAFT_117325.
(10) L-Histidinal <=> L-Histidine. L-Histidinal + H2O + NAD+ <=> L-Histidine + NADH + H+ (R01163, EC 1.1.1.23). Catalysed by phosphoribosyl-ATP pyrophosphohydrolase / phosphoribosyl-AMP cyclohydrolase / histidinol dehydrogenase: TRAVEDRAFT_117325.

[Shikimate pathway, phosphoenolpyruvate + erythrose-4P => chorismate (module M00022, complete in this genome)]
(1) Phosphoenolpyruvate + D-Erythrose 4-phosphate <=> 2-Dehydro-3-deoxy-D-arabino-heptonate 7-phosphate. Phosphoenolpyruvate + D-Erythrose 4-phosphate + H2O <=> 2-Dehydro-3-deoxy-D-arabino-heptonate 7-phosphate + Orthophosphate (R01826, EC 2.5.1.54). Catalysed by 3-deoxy-7-phosphoheptulonate synthase: TRAVEDRAFT_121918, TRAVEDRAFT_49388, TRAVEDRAFT_56718.
(2) 2-Dehydro-3-deoxy-D-arabino-heptonate 7-phosphate <=> 3-Dehydroquinate. 2-Dehydro-3-deoxy-D-arabino-heptonate 7-phosphate <=> 3-Dehydroquinate + Orthophosphate (R03083, EC 4.2.3.4). Catalysed by pentafunctional AROM polypeptide: TRAVEDRAFT_172173.
(3) 3-Dehydroquinate <=> 3-Dehydroshikimate. 3-Dehydroquinate <=> 3-Dehydroshikimate + H2O (R03084, EC 4.2.1.10). Catalysed by pentafunctional AROM polypeptide: TRAVEDRAFT_172173.
(4) 3-Dehydroshikimate <=> Shikimate. Shikimate + NADP+ <=> 3-Dehydroshikimate + NADPH + H+ (R02413, EC 1.1.1.25). Catalysed by pentafunctional AROM polypeptide: TRAVEDRAFT_172173.
(5) Shikimate <=> Shikimate 3-phosphate. ATP + Shikimate <=> ADP + Shikimate 3-phosphate (R02412, EC 2.7.1.71). Catalysed by pentafunctional AROM polypeptide: TRAVEDRAFT_172173.
(6) Shikimate 3-phosphate <=> 5-O-(1-Carboxyvinyl)-3-phosphoshikimate. Phosphoenolpyruvate + Shikimate 3-phosphate <=> Orthophosphate + 5-O-(1-Carboxyvinyl)-3-phosphoshikimate (R03460, EC 2.5.1.19). Catalysed by pentafunctional AROM polypeptide: TRAVEDRAFT_172173.
(7) 5-O-(1-Carboxyvinyl)-3-phosphoshikimate <=> Chorismate. 5-O-(1-Carboxyvinyl)-3-phosphoshikimate <=> Chorismate + Orthophosphate (R01714, EC 4.2.3.5). Catalysed by chorismate synthase: TRAVEDRAFT_17003.

[Tryptophan biosynthesis, chorismate => tryptophan (module M00023, complete in this genome)]
(1) Chorismate <=> Anthranilate. Chorismate + Ammonia <=> Anthranilate + Pyruvate + H2O (R00985, EC 4.1.3.27). Catalysed by anthranilate synthase component I: TRAVEDRAFT_64032; anthranilate synthase / indole-3-glycerol phosphate synthase / phosphoribosylanthranilate isomerase: TRAVEDRAFT_160974. Alternatively: Chorismate + L-Glutamine <=> Anthranilate + Pyruvate + L-Glutamate (R00986, EC 4.1.3.27). Catalysed by anthranilate synthase component I: TRAVEDRAFT_64032; anthranilate synthase / indole-3-glycerol phosphate synthase / phosphoribosylanthranilate isomerase: TRAVEDRAFT_160974.
(2) Anthranilate <=> N-(5-Phospho-D-ribosyl)anthranilate. N-(5-Phospho-D-ribosyl)anthranilate + Diphosphate <=> Anthranilate + 5-Phospho-alpha-D-ribose 1-diphosphate (R01073, EC 2.4.2.18). Catalysed by anthranilate phosphoribosyltransferase: TRAVEDRAFT_156387.
(3) N-(5-Phospho-D-ribosyl)anthranilate <=> 1-(2-Carboxyphenylamino)-1-deoxy-D-ribulose 5-phosphate (R03509, EC 5.3.1.24). Catalysed by anthranilate synthase / indole-3-glycerol phosphate synthase / phosphoribosylanthranilate isomerase: TRAVEDRAFT_160974.
(4) 1-(2-Carboxyphenylamino)-1-deoxy-D-ribulose 5-phosphate <=> Indoleglycerol phosphate. 1-(2-Carboxyphenylamino)-1-deoxy-D-ribulose 5-phosphate <=> Indoleglycerol phosphate + CO2 + H2O (R03508, EC 4.1.1.48). Catalysed by anthranilate synthase / indole-3-glycerol phosphate synthase / phosphoribosylanthranilate isomerase: TRAVEDRAFT_160974.
(5) Indoleglycerol phosphate <=> L-Tryptophan. L-Serine + Indoleglycerol phosphate <=> L-Tryptophan + D-Glyceraldehyde 3-phosphate + H2O (R02722, EC 4.2.1.20). Catalysed by tryptophan synthase: TRAVEDRAFT_136663, TRAVEDRAFT_136779, TRAVEDRAFT_61512.

[Glyoxylate cycle (module M00012, complete in this genome)]
(1) Acetyl-CoA + Oxaloacetate <=> Citrate. Citrate + CoA <=> Acetyl-CoA + H2O + Oxaloacetate (R00351, EC 2.3.3.1, 2.3.3.5). Catalysed by citrate synthase: TRAVEDRAFT_29634, TRAVEDRAFT_48824; 2-methylcitrate synthase: TRAVEDRAFT_144973.
(2) Citrate <=> cis-Aconitate. Citrate <=> cis-Aconitate + H2O (R01325, EC 4.2.1.3). Catalysed by aconitate hydratase: TRAVEDRAFT_170534.
(3) cis-Aconitate <=> Isocitrate. Isocitrate <=> cis-Aconitate + H2O (R01900, EC 4.2.1.3). Catalysed by aconitate hydratase: TRAVEDRAFT_170534.
(4) Isocitrate <=> Glyoxylate. Isocitrate <=> Succinate + Glyoxylate (R00479, EC 4.1.3.1). Catalysed by isocitrate/methylisocitrate lyase: TRAVEDRAFT_157876, TRAVEDRAFT_166243.
(5) Acetyl-CoA + Glyoxylate <=> (S)-Malate. (S)-Malate + CoA <=> Acetyl-CoA + H2O + Glyoxylate (R00472, EC 2.3.3.9). Catalysed by malate synthase: TRAVEDRAFT_56326.
(6) (S)-Malate <=> Oxaloacetate. (S)-Malate + NAD+ <=> Oxaloacetate + NADH + H+ (R00342, EC 1.1.1.37). Catalysed by malate dehydrogenase: TRAVEDRAFT_144781, TRAVEDRAFT_64103.

[Leucine biosynthesis, 2-oxoisovalerate => 2-oxoisocaproate (module M00432, complete in this genome)]
(1) 3-Methyl-2-oxobutanoic acid + Acetyl-CoA <=> alpha-Isopropylmalate. alpha-Isopropylmalate + CoA <=> Acetyl-CoA + 3-Methyl-2-oxobutanoic acid + H2O (R01213, EC 2.3.3.13). Catalysed by 2-isopropylmalate synthase: TRAVEDRAFT_36100.
(2) alpha-Isopropylmalate <=> (2R,3S)-3-Isopropylmalate. alpha-Isopropylmalate <=> 2-Isopropylmaleate + H2O (R03968, EC 4.2.1.33). Catalysed by 3-isopropylmalate dehydratase: TRAVEDRAFT_163369, TRAVEDRAFT_39797. Then: (2R,3S)-3-Isopropylmalate <=> 2-Isopropylmaleate + H2O (R04001, EC 4.2.1.33). Catalysed by 3-isopropylmalate dehydratase: TRAVEDRAFT_163369, TRAVEDRAFT_39797.
(3) (2R,3S)-3-Isopropylmalate => 4-Methyl-2-oxopentanoate. (2R,3S)-3-Isopropylmalate + NAD+ <=> (2S)-2-Isopropyl-3-oxosuccinate + NADH + H+ (R04426, EC 1.1.1.85). Catalysed by 3-isopropylmalate dehydrogenase: TRAVEDRAFT_44509. Then: 4-Methyl-2-oxopentanoate + CO2 <=> (2S)-2-Isopropyl-3-oxosuccinate (R01652). Non-enzymatic.

[Photorespiration (module M00532, partly present)]
(1) D-Ribulose 1,5-bisphosphate <=> 2-Phosphoglycolate + 3-Phospho-D-glycerate. Reaction R03140.
(2) 2-Phosphoglycolate <=> Glycolate. Reaction R01334.
(3) Glycolate + Oxygen <=> Glyoxylate + Hydrogen peroxide. Reaction R00475.
(4) Hydrogen peroxide <=> Oxygen. 2 Hydrogen peroxide <=> Oxygen + 2 H2O (R00009, EC 1.11.1.6). Catalysed by catalase: TRAVEDRAFT_133329, TRAVEDRAFT_152398, TRAVEDRAFT_158944.
(5) From the product of step 3: Glyoxylate + L-Glutamate <=> 2-Oxoglutarate + Glycine. Glycine + 2-Oxoglutarate <=> Glyoxylate + L-Glutamate (R00372, EC 2.6.1.44). Catalysed by alanine-glyoxylate transaminase / serine-glyoxylate transaminase / serine-pyruvate transaminase: TRAVEDRAFT_29244.
* Alternative to step 5: Glyoxylate => Glycine. L-Alanine + Glyoxylate <=> Pyruvate + Glycine (R00369, EC 2.6.1.44). Catalysed by alanine-glyoxylate transaminase / serine-glyoxylate transaminase / serine-pyruvate transaminase: TRAVEDRAFT_29244.
(6) Glycine <=> L-Serine. 5,10-Methylenetetrahydrofolate + Glycine + H2O <=> Tetrahydrofolate + L-Serine (R00945, EC 2.1.2.1). Catalysed by glycine hydroxymethyltransferase: TRAVEDRAFT_157272.
(7) L-Serine + Glyoxylate <=> Hydroxypyruvate + Glycine (R00588, EC 2.6.1.45). Catalysed by alanine-glyoxylate transaminase / serine-glyoxylate transaminase / serine-pyruvate transaminase: TRAVEDRAFT_29244.
(8) Hydroxypyruvate <=> D-Glycerate. D-Glycerate + NAD+ <=> Hydroxypyruvate + NADH + H+ (R01388, EC 1.1.1.81). Catalysed by glyoxylate/hydroxypyruvate reductase: TRAVEDRAFT_129867, TRAVEDRAFT_50042. Alternatively: D-Glycerate + NADP+ <=> Hydroxypyruvate + NADPH + H+ (R01392, EC 1.1.1.79, 1.1.1.81). Catalysed by glyoxylate/hydroxypyruvate reductase: TRAVEDRAFT_129867, TRAVEDRAFT_50042.
(9) D-Glycerate <=> 3-Phospho-D-glycerate. ATP + D-Glycerate <=> ADP + 3-Phospho-D-glycerate (R01514, EC 2.7.1.31). Catalysed by D-glycerate 3-kinase: TRAVEDRAFT_154346.
(10) From the product of step 7: Glycine <=> Ammonia. Glycine + Tetrahydrofolate + NAD+ <=> 5,10-Methylenetetrahydrofolate + Ammonia + CO2 + NADH + H+ (R01221, EC 1.4.1.27). Catalysed by glycine cleavage system P protein (glycine dehydrogenase): TRAVEDRAFT_68131; dihydrolipoyl dehydrogenase: TRAVEDRAFT_127790; glycine cleavage system T protein (aminomethyltransferase): TRAVEDRAFT_71817; glycine cleavage system H protein: TRAVEDRAFT_158632.

[Threonine biosynthesis, aspartate => homoserine => threonine (module M00018, partly present)]
(1) L-Aspartate <=> 4-Phospho-L-aspartate. ATP + L-Aspartate <=> ADP + 4-Phospho-L-aspartate (R00480, EC 2.7.2.4). Catalysed by aspartate kinase: TRAVEDRAFT_151940.
(2) 4-Phospho-L-aspartate <=> L-Aspartate 4-semialdehyde. Reaction R02291.
(3) L-Aspartate 4-semialdehyde <=> L-Homoserine. L-Homoserine + NAD+ <=> L-Aspartate 4-semialdehyde + NADH + H+ (R01773, EC 1.1.1.3). Catalysed by homoserine dehydrogenase: TRAVEDRAFT_30896. Alternatively: L-Homoserine + NADP+ <=> L-Aspartate 4-semialdehyde + NADPH + H+ (R01775, EC 1.1.1.3). Catalysed by homoserine dehydrogenase: TRAVEDRAFT_30896.
(4) L-Homoserine <=> O-Phospho-L-homoserine. ATP + L-Homoserine <=> ADP + O-Phospho-L-homoserine (R01771, EC 2.7.1.39). Catalysed by homoserine kinase: TRAVEDRAFT_159793.
(5) O-Phospho-L-homoserine <=> L-Threonine. O-Phospho-L-homoserine + H2O <=> L-Threonine + Orthophosphate (R01466, EC 4.2.3.1). Catalysed by threonine synthase: TRAVEDRAFT_66962.

[Ornithine-ammonia cycle (module M00978, partly present)]
(1) Ammonia <=> L-Glutamine. ATP + L-Glutamate + Ammonia <=> ADP + Orthophosphate + L-Glutamine (R00253, EC 6.3.1.2). Catalysed by glutamine synthetase: TRAVEDRAFT_116287, TRAVEDRAFT_164678.
(2) L-Glutamine <=> Carbamoyl phosphate. 2 ATP + L-Glutamine + HCO3- + H2O <=> 2 ADP + Orthophosphate + L-Glutamate + Carbamoyl phosphate (R00575, EC 6.3.5.5). Catalysed by carbamoyl-phosphate synthase large subunit: TRAVEDRAFT_173716; carbamoyl-phosphate synthase small subunit: TRAVEDRAFT_161111; carbamoyl-phosphate synthase / aspartate carbamoyltransferase: TRAVEDRAFT_155672.
(3) Carbamoyl phosphate <=> L-Citrulline. Carbamoyl phosphate + L-Ornithine <=> Orthophosphate + L-Citrulline (R01398, EC 2.1.3.3). Catalysed by ornithine carbamoyltransferase: TRAVEDRAFT_155608.
(4) L-Citrulline <=> N-(L-Arginino)succinate. ATP + L-Citrulline + L-Aspartate <=> AMP + Diphosphate + N-(L-Arginino)succinate (R01954, EC 6.3.4.5). Catalysed by argininosuccinate synthase: TRAVEDRAFT_59636.
(5) N-(L-Arginino)succinate <=> L-Arginine. N-(L-Arginino)succinate <=> Fumarate + L-Arginine (R01086, EC 4.3.2.1). Catalysed by argininosuccinate lyase: TRAVEDRAFT_27767.
(6) L-Arginine <=> CO2 + Ammonia. Reaction R13308.

[Phenylalanine biosynthesis, chorismate => phenylpyruvate => phenylalanine (module M00024, partly present)]
(1) Chorismate <=> Prephenate (R01715, EC 5.4.99.5). Catalysed by chorismate mutase: TRAVEDRAFT_46764.
(2) Prephenate <=> Phenylpyruvate. Reaction R01373.
(3) Phenylpyruvate <=> L-Phenylalanine. L-Phenylalanine + 2-Oxoglutarate <=> Phenylpyruvate + L-Glutamate (R00694, EC 2.6.1.1, 2.6.1.5, 2.6.1.57, 2.6.1.9). Catalysed by histidinol-phosphate aminotransferase: TRAVEDRAFT_152015; aromatic amino acid aminotransferase I / 2-aminoadipate transaminase: TRAVEDRAFT_133162, TRAVEDRAFT_56842; aspartate aminotransferase, cytoplasmic: TRAVEDRAFT_145091; aspartate aminotransferase, mitochondrial: TRAVEDRAFT_109115.

[Further reactions]
* Cycloartenol <=> 24-Methylidenecycloartanol. Cycloartenol + S-Adenosyl-L-methionine <=> 24-Methylidenecycloartanol + S-Adenosyl-L-homocysteine (R07481, EC 2.1.1.41). Catalysed by sterol 24-C-methyltransferase: TRAVEDRAFT_74073.
* (S)-2,3-Epoxysqualene <=> Lanosterol (R03199, EC 5.4.99.7). Catalysed by lanosterol synthase: TRAVEDRAFT_167400.
* 4alpha-Methylzymosterol-4-carboxylate <=> 3-Keto-4-methylzymosterol. 4alpha-Methylzymosterol-4-carboxylate + NADP+ <=> 3-Keto-4-methylzymosterol + NADPH + H+ + CO2 (R07494, EC 1.1.1.170). Catalysed by sterol-4alpha-carboxylate 3-dehydrogenase (decarboxylating): TRAVEDRAFT_122801.
* 4alpha-Carboxy-5alpha-cholesta-8,24-dien-3beta-ol <=> Zymosterone. 4alpha-Carboxy-5alpha-cholesta-8,24-dien-3beta-ol + NADP+ <=> Zymosterone + NADPH + H+ + CO2 (R12404, EC 1.1.1.170). Catalysed by sterol-4alpha-carboxylate 3-dehydrogenase (decarboxylating): TRAVEDRAFT_122801.
* Zymosterol <=> Fecosterol. S-Adenosyl-L-methionine + Zymosterol <=> S-Adenosyl-L-homocysteine + Fecosterol (R04427, EC 2.1.1.41). Catalysed by sterol 24-C-methyltransferase: TRAVEDRAFT_74073.
* Fecosterol <=> Episterol (R07497). Catalysed by C-8 sterol isomerase: TRAVEDRAFT_66397.
* OPC8-CoA <=> trans-2-Enoyl-OPC8-CoA. OPC8-CoA + FAD <=> trans-2-Enoyl-OPC8-CoA + FADH2 (R07888, EC 1.3.3.6). Catalysed by acyl-CoA oxidase: TRAVEDRAFT_133733, TRAVEDRAFT_170256, TRAVEDRAFT_23749, TRAVEDRAFT_26215, TRAVEDRAFT_55970.
* 3-Oxo-OPC8-CoA <=> OPC6-CoA. OPC6-CoA + Acetyl-CoA <=> CoA + 3-Oxo-OPC8-CoA (R07891, EC 2.3.1.16). Catalysed by acetyl-CoA acyltransferase 1: TRAVEDRAFT_158338, TRAVEDRAFT_159255, TRAVEDRAFT_58924.
* OPC6-CoA <=> trans-2-Enoyl-OPC6-CoA. OPC6-CoA + FAD <=> trans-2-Enoyl-OPC6-CoA + FADH2 (R07892, EC 1.3.3.6). Catalysed by acyl-CoA oxidase: TRAVEDRAFT_133733, TRAVEDRAFT_170256, TRAVEDRAFT_23749, TRAVEDRAFT_26215, TRAVEDRAFT_55970.
* 3-Oxo-OPC6-CoA <=> OPC4-CoA. OPC4-CoA + Acetyl-CoA <=> CoA + 3-Oxo-OPC6-CoA (R07895, EC 2.3.1.16). Catalysed by acetyl-CoA acyltransferase 1: TRAVEDRAFT_158338, TRAVEDRAFT_159255, TRAVEDRAFT_58924.
* OPC4-CoA <=> trans-2-Enoyl-OPC4-CoA. OPC4-CoA + FAD <=> trans-2-Enoyl-OPC4-CoA + FADH2 (R07896, EC 1.3.3.6). Catalysed by acyl-CoA oxidase: TRAVEDRAFT_133733, TRAVEDRAFT_170256, TRAVEDRAFT_23749, TRAVEDRAFT_26215, TRAVEDRAFT_55970.
* 3-Oxo-OPC4-CoA <=> (+)-7-Isojasmonic acid CoA. (+)-7-Isojasmonic acid CoA + Acetyl-CoA <=> CoA + 3-Oxo-OPC4-CoA (R07899, EC 2.3.1.16). Catalysed by acetyl-CoA acyltransferase 1: TRAVEDRAFT_158338, TRAVEDRAFT_159255, TRAVEDRAFT_58924.
* L-Phenylalanine <=> trans-Cinnamate. L-Phenylalanine <=> trans-Cinnamate + Ammonia (R00697, EC 4.3.1.24). Catalysed by phenylalanine ammonia-lyase: TRAVEDRAFT_173713.
* Acetyl-CoA <=> Acetoacetyl-CoA. 2 Acetyl-CoA <=> CoA + Acetoacetyl-CoA (R00238, EC 2.3.1.16, 2.3.1.9). Catalysed by acetyl-CoA C-acetyltransferase: TRAVEDRAFT_116179; acetyl-CoA acyltransferase 1: TRAVEDRAFT_158338, TRAVEDRAFT_159255, TRAVEDRAFT_58924.
* 5-Aminolevulinate <=> Porphobilinogen. 2 5-Aminolevulinate <=> Porphobilinogen + 2 H2O (R00036, EC 4.2.1.24). Catalysed by porphobilinogen synthase: TRAVEDRAFT_141446.
* Uroporphyrinogen III <=> Coproporphyrinogen III. Uroporphyrinogen III <=> Coproporphyrinogen III + 4 CO2 (R03197, EC 4.1.1.37). Catalysed by uroporphyrinogen decarboxylase: TRAVEDRAFT_163388.
* GTP <=> 2,5-Diamino-6-(5-phospho-D-ribosylamino)pyrimidin-4(3H)-one. GTP + 4 H2O <=> Formate + 2,5-Diamino-6-(5-phospho-D-ribosylamino)pyrimidin-4(3H)-one + 2 Orthophosphate (R00425, EC 3.5.4.25). Catalysed by GTP cyclohydrolase II: TRAVEDRAFT_143713.
* Riboflavin <=> FMN. ATP + Riboflavin <=> ADP + FMN (R00549, EC 2.7.1.26). Catalysed by riboflavin kinase: TRAVEDRAFT_27320.
* FMN <=> FAD. ATP + FMN <=> Diphosphate + FAD (R00161, EC 2.7.7.2). Catalysed by FAD synthetase: TRAVEDRAFT_155092.
* D-Fructose 6-phosphate <=> D-Mannose 6-phosphate. D-Mannose 6-phosphate <=> D-Fructose 6-phosphate (R00772, EC 5.3.1.8). Catalysed by mannose-6-phosphate isomerase: TRAVEDRAFT_125771, TRAVEDRAFT_171697.
* D-Mannose 6-phosphate <=> D-Mannose 1-phosphate (R01818, EC 5.4.2.8). Catalysed by phosphomannomutase: TRAVEDRAFT_124166.
* D-Mannose 1-phosphate <=> GDP-mannose. GTP + D-Mannose 1-phosphate <=> Diphosphate + GDP-mannose (R00885, EC 2.7.7.13). Catalysed by mannose-1-phosphate guanylyltransferase: TRAVEDRAFT_69034.
* Glycine <=> 5-Aminolevulinate. Succinyl-CoA + Glycine <=> 5-Aminolevulinate + CoA + CO2 (R00830, EC 2.3.1.37). Catalysed by 5-aminolevulinate synthase: TRAVEDRAFT_27324.
* L-Methionine <=> S-Adenosyl-L-methionine. Orthophosphate + Diphosphate + S-Adenosyl-L-methionine <=> ATP + L-Methionine + H2O (R00177, EC 2.5.1.6). Catalysed by S-adenosylmethionine synthetase: TRAVEDRAFT_145618, TRAVEDRAFT_74027.
* (R)-5-Phosphomevalonate <=> (R)-5-Diphosphomevalonate. ATP + (R)-5-Phosphomevalonate <=> ADP + (R)-5-Diphosphomevalonate (R03245, EC 2.7.4.2). Catalysed by phosphomevalonate kinase: TRAVEDRAFT_34338.
* L-Tryptophan <=> Tryptamine. L-Tryptophan <=> Tryptamine + CO2 (R00685, EC 4.1.1.105, 4.1.1.28). Catalysed by aromatic-L-amino-acid/L-tryptophan decarboxylase: TRAVEDRAFT_60917.
* Amylose <=> Starch (R02110, EC 2.4.1.18). Catalysed by 1,4-alpha-glucan branching enzyme: TRAVEDRAFT_26884.
* L-Aspartate <=> beta-Alanine. L-Aspartate <=> beta-Alanine + CO2 (R00489, EC 4.1.1.15). Catalysed by glutamate decarboxylase: TRAVEDRAFT_70933, TRAVEDRAFT_73497.
* O-Acetyl-L-serine + Hydrogen sulfide <=> L-Cysteine. O-Acetyl-L-serine + Hydrogen sulfide <=> L-Cysteine + Acetate (R00897, EC 2.5.1.47). Catalysed by cysteine synthase: TRAVEDRAFT_26407, TRAVEDRAFT_56075; O-acetylhomoserine/O-acetylserine sulfhydrylase: TRAVEDRAFT_24316, TRAVEDRAFT_53371, TRAVEDRAFT_61195.
* L-Histidine => Hercynine. L-Histidine + 3 S-Adenosyl-L-methionine + H+ <=> Hercynine + 3 S-Adenosyl-L-homocysteine (R01169, EC 2.1.1.44). Catalysed by L-histidine Nalpha-methyltransferase / hercynylcysteine S-oxide synthase: TRAVEDRAFT_64341.
* trans,trans-Farnesyl diphosphate <=> ditrans,polycis-Polyprenyl diphosphate. trans,trans-Farnesyl diphosphate + n Isopentenyl diphosphate <=> ditrans,polycis-Polyprenyl diphosphate + n Diphosphate (R05556, EC 2.5.1.87). Catalysed by ditrans,polycis-polyprenyl diphosphate synthase: TRAVEDRAFT_120281.
* trans,trans-Farnesyl diphosphate <=> (+)-Germacrene A. trans,trans-Farnesyl diphosphate <=> (+)-Germacrene A + Diphosphate (R07649, EC 4.2.3.23). Catalysed by alpha-muurolene/germacrene-A/gamma-muurolene/(+)-delta-cadinol synthase: TRAVEDRAFT_75578.
* S-Farnesyl protein <=> Protein C-terminal S-farnesyl-L-cysteine. S-Farnesyl protein + H2O <=> Protein C-terminal S-farnesyl-L-cysteine + Peptide (R09845, EC 3.4.24.84). Catalysed by STE24 endopeptidase: TRAVEDRAFT_61072; intramembrane prenyl-peptidase: TRAVEDRAFT_130870.
* Acetyl-CoA + Oxaloacetate <=> Citrate. ATP + Citrate + CoA <=> ADP + Orthophosphate + Acetyl-CoA + Oxaloacetate (R00352, EC 2.3.3.8). Catalysed by ATP citrate (pro-S)-lyase: TRAVEDRAFT_171840.
* Acetyl-CoA <=> Malonyl-CoA. ATP + Acetyl-CoA + HCO3- <=> ADP + Orthophosphate + Malonyl-CoA (R00742, EC 6.4.1.2). Catalysed by acetyl-CoA carboxylase / biotin carboxylase 1: TRAVEDRAFT_123703.
* Acetaldehyde <=> Acetate. Acetaldehyde + NAD+ + H2O <=> Acetate + NADH + H+ (R00710, EC 1.2.1.3). Catalysed by aldehyde dehydrogenase (NAD+): TRAVEDRAFT_136228, TRAVEDRAFT_26150, TRAVEDRAFT_27280, TRAVEDRAFT_41006; aldehyde dehydrogenase family 7 member A1: TRAVEDRAFT_31575.
* Acetate <=> Acetyl-CoA. ATP + Acetate + CoA <=> AMP + Diphosphate + Acetyl-CoA (R00235, EC 6.2.1.1). Catalysed by acetyl-CoA synthetase: TRAVEDRAFT_67500.
* Propanoyl-CoA + Acetyl-CoA <=> 2-Methylacetoacetyl-CoA. Propanoyl-CoA + Acetyl-CoA <=> CoA + 2-Methylacetoacetyl-CoA (R00927, EC 2.3.1.16). Catalysed by acetyl-CoA acyltransferase 1: TRAVEDRAFT_158338, TRAVEDRAFT_159255, TRAVEDRAFT_58924.
* cis-beta-D-Glucosyl-2-hydroxycinnamate <=> cis-2-Hydroxycinnamate. cis-beta-D-Glucosyl-2-hydroxycinnamate + H2O <=> cis-2-Hydroxycinnamate + D-Glucose (R04998, EC 3.2.1.21). Catalysed by beta-glucosidase: TRAVEDRAFT_136252; beta-glucosidase: TRAVEDRAFT_146818, TRAVEDRAFT_55634, TRAVEDRAFT_57362, TRAVEDRAFT_68557, TRAVEDRAFT_71035.
* Malonyl-CoA <=> Dodecanoyl-[acyl-carrier protein]. Malonyl-CoA + Acetyl-CoA <=> Dodecanoyl-[acyl-carrier protein] (R11671). Catalysed by 3-oxoacyl-[acyl-carrier protein] reductase: TRAVEDRAFT_120110, TRAVEDRAFT_148139, TRAVEDRAFT_159946.
* L-Aspartate <=> Oxaloacetate. L-Aspartate + 2-Oxoglutarate <=> Oxaloacetate + L-Glutamate (R00355, EC 2.6.1.1). Catalysed by aspartate aminotransferase, cytoplasmic: TRAVEDRAFT_145091; aspartate aminotransferase, mitochondrial: TRAVEDRAFT_109115.
* Oxaloacetate <=> Phosphoenolpyruvate. ATP + Oxaloacetate <=> ADP + Phosphoenolpyruvate + CO2 (R00341, EC 4.1.1.49). Catalysed by phosphoenolpyruvate carboxykinase (ATP): TRAVEDRAFT_69281.
* Pyruvate <=> Phosphoenolpyruvate. ATP + Pyruvate <=> ADP + Phosphoenolpyruvate (R00200, EC 2.7.1.40). Catalysed by pyruvate kinase: TRAVEDRAFT_110904.
* Pyruvate <=> Acetyl-CoA. Pyruvate + CoA + NAD+ <=> Acetyl-CoA + CO2 + NADH + H+ (R00209, EC 1.2.1.104). Catalysed by pyruvate dehydrogenase E1 component subunit alpha: TRAVEDRAFT_27891; pyruvate dehydrogenase E1 component subunit beta: TRAVEDRAFT_116783; dihydrolipoyl dehydrogenase: TRAVEDRAFT_127790; pyruvate dehydrogenase E2 component (dihydrolipoyllysine-residue acetyltransferase): TRAVEDRAFT_139210.
* 3,4-Dihydroxy-L-phenylalanine <=> Dopamine. 3,4-Dihydroxy-L-phenylalanine <=> Dopamine + CO2 (R02080, EC 4.1.1.28). Catalysed by aromatic-L-amino-acid/L-tryptophan decarboxylase: TRAVEDRAFT_60917.
* Dopamine <=> 3,4-Dihydroxyphenylacetaldehyde. Dopamine + H2O + Oxygen <=> 3,4-Dihydroxyphenylacetaldehyde + Ammonia + Hydrogen peroxide (R04300, EC 1.4.3.21). Catalysed by primary-amine oxidase: TRAVEDRAFT_155351, TRAVEDRAFT_171833.
* L-Tyrosine <=> 3-(4-Hydroxyphenyl)pyruvate. L-Tyrosine + 2-Oxoglutarate <=> 3-(4-Hydroxyphenyl)pyruvate + L-Glutamate (R00734, EC 2.6.1.1, 2.6.1.5, 2.6.1.57, 2.6.1.9). Catalysed by histidinol-phosphate aminotransferase: TRAVEDRAFT_152015; aromatic amino acid aminotransferase I / 2-aminoadipate transaminase: TRAVEDRAFT_133162, TRAVEDRAFT_56842; aspartate aminotransferase, cytoplasmic: TRAVEDRAFT_145091; aspartate aminotransferase, mitochondrial: TRAVEDRAFT_109115.
* L-Tyrosine <=> Tyramine. L-Tyrosine <=> Tyramine + CO2 (R00736, EC 4.1.1.28). Catalysed by aromatic-L-amino-acid/L-tryptophan decarboxylase: TRAVEDRAFT_60917.
* L-Glutamate <=> 2-Oxoglutarate. 2 L-Glutamate + NAD+ <=> L-Glutamine + 2-Oxoglutarate + NADH + H+ (R00093, EC 1.4.1.14). Catalysed by glutamate synthase (NADH): TRAVEDRAFT_27775.
* (R)-2-Hydroxybutane-1,2,4-tricarboxylate <=> (Z)-But-1-ene-1,2,4-tricarboxylate. (R)-2-Hydroxybutane-1,2,4-tricarboxylate <=> (Z)-But-1-ene-1,2,4-tricarboxylate + H2O (R03444, EC 4.2.1.-). Catalysed by homoaconitase: TRAVEDRAFT_55659.
* 2-Oxoglutarate <=> Succinyl-CoA. 2-Oxoglutarate + CoA + NAD+ <=> Succinyl-CoA + CO2 + NADH + H+ (R08549, EC 1.2.1.105). Catalysed by 2-oxoglutarate dehydrogenase E1 component: TRAVEDRAFT_152358, TRAVEDRAFT_58092; dihydrolipoyl dehydrogenase: TRAVEDRAFT_127790; 2-oxoglutarate dehydrogenase E2 component (dihydrolipoamide succinyltransferase): TRAVEDRAFT_30906.
* L-Glutamate <=> N-Acetyl-L-glutamate. Acetyl-CoA + L-Glutamate <=> CoA + N-Acetyl-L-glutamate (R00259, EC 2.3.1.1). Catalysed by amino-acid N-acetyltransferase: TRAVEDRAFT_32927; glutamate N-acetyltransferase / amino-acid N-acetyltransferase: TRAVEDRAFT_148553.
* Uroporphyrinogen I <=> Coproporphyrinogen I. Uroporphyrinogen I <=> Coproporphyrinogen I + 4 CO2 (R04972, EC 4.1.1.37). Catalysed by uroporphyrinogen decarboxylase: TRAVEDRAFT_163388.
* Heme <=> Heme O. Heme + H2O + trans,trans-Farnesyl diphosphate <=> Heme O + Diphosphate (R07411, EC 2.5.1.141). Catalysed by heme o synthase: TRAVEDRAFT_29755.
* Heme O <=> Heme A. Heme O + H2O + 2 Acceptor <=> Heme A + 2 Reduced acceptor (R07412, EC 1.17.99.9). Catalysed by heme a synthase: TRAVEDRAFT_27286.
* 3-Phospho-D-glycerate <=> 3-Phospho-D-glyceroyl phosphate. ATP + 3-Phospho-D-glycerate <=> ADP + 3-Phospho-D-glyceroyl phosphate (R01512, EC 2.7.2.3). Catalysed by phosphoglycerate kinase: TRAVEDRAFT_146294.
* 3-Phospho-D-glycerate <=> 3-Phosphonooxypyruvate. 3-Phospho-D-glycerate + NAD+ <=> 3-Phosphonooxypyruvate + NADH + H+ (R01513, EC 1.1.1.95). Catalysed by D-3-phosphoglycerate dehydrogenase / 2-oxoglutarate reductase: TRAVEDRAFT_62115.
* L-Serine <=> Pyruvate. L-Serine <=> Pyruvate + Ammonia (R00220, EC 4.3.1.17, 4.3.1.19). Catalysed by threonine dehydratase: TRAVEDRAFT_160600; L-serine/L-threonine ammonia-lyase: TRAVEDRAFT_120300, TRAVEDRAFT_36244.
